The Consensus Genome-Scale Metabolic Model of Kluyveromyces marxianus (LabFisUFV/KmarxianusEthanol): Aminobenzoate degradation
Organism: Kluyveromyces marxianus
4 reactions and 5 genes.

1. 4-Nitrophenyl phosphate phosphohydrolase, EC 3.1.3.1, 3.1.3.2, 3.1.3.41
   4-nitrophenyl phosphate + H2O => 4-nitrophenol + phosphate  (cytoplasm)
   Genes: PHO13 [KLMA_50608] or PHO8 [KLMA_70377]

2. 4-Nitrophenyl phosphate phosphohydrolase, EC 3.1.3.1, 3.1.3.2, 3.1.3.41
   4-nitrophenyl phosphate + H2O => 4-nitrophenol + phosphate  (mitochondrion)
   Genes: PHO13 [KLMA_50608] or PHO8 [KLMA_70377]

3. Acylamide aminohydrolase, EC 3.5.1.4
   benzamide + H+ + H2O <=> ammonium + benzoate  (cytoplasm)
   Genes: KLMA_50328 or amdS [KLMA_20827] or amdS [KLMA_20834] or amdS [KLMA_80318]

4. Parathion,reduced-flavoprotein:oxygen oxidoreductase, EC 1.14.14.1
   oxygen + parathion + reduced flavoprotein <=> H2O + oxidized flavoprotein + paraoxon + polysulphur  (endoplasmic Reticulum)
   Genes: DIT2 [KLMA_10298]

Genes: PHO13, PHO8, KLMA_50328, amdS, DIT2